AGORA2 Staphylococcus aureus subsp aureus 65 1322: Reactions with no subsystem
Organism: Staphylococcus aureus subsp aureus 65 1322
13 reactions and 19 genes.

1. ATP synthase (four protons for one ATP) (ATPS4), EC 3.6.3.14
   ADP [cytosol] + 4 H+ [extracellular space] + phosphate [cytosol] => ATP [cytosol] + H2O [cytosol] + 3 H+ [cytosol]
   Genes: SABG_RS19175 and SABG_RS19180 and unknown genes and SABG_RS19185 and unknown gene and SABG_RS19195 and unknown gene and SABG_RS19190

2. cytochrome oxidase bd (ubiquinol-8: 2 protons) (CYTBD), EC 1.10.3.14
   2 H+ [cytosol] + 0.5 O2 [cytosol] + Ubiquinol-8 [cytosol] => H2O [cytosol] + 2 H+ [extracellular space] + Ubiquinone-8 [cytosol]
   Genes: 585145.3.1528.peg or 585145.3.1529.peg

3. hydrogenase (ubiquinone-8: 2 protons) (HYD1), EC 1.12.99.6
   Hydrogen [cytosol] + 2 H+ [cytosol] + Ubiquinone-8 [cytosol] => 2 H+ [extracellular space] + Ubiquinol-8 [cytosol]
   Genes: unknown genes and SABG_RS13725 and unknown genes

4. NADH dehydrogenase (ubiquinone-8 ) (NADH5), EC 1.6.5.3
   H+ + NADH + Ubiquinone-8 => NAD+ + Ubiquinol-8  (cytosol)
   Genes: (SABG_RS13010 or SABG_RS12995) or SABG_RS10890

5. Nitrate reductase (Ubiquinol-8) (NO3R1), EC 1.7.99.4
   2 H+ [cytosol] + Nitrate [cytosol] + Ubiquinol-8 [cytosol] => H2O [cytosol] + 2 H+ [extracellular space] + Nitrite [cytosol] + Ubiquinone-8 [cytosol]
   Genes: 585145.3.672_3.peg or 585145.3.673_4.peg or 585145.3.674_2.peg or 585145.3.675_1.peg

6. Cytochrome oxidase, proton pump (Menaquinol) (CYOmq), EC 1.10.3.12
   4 H+ [cytosol] + Menaquinol 8 [cytosol] + 0.5 O2 [cytosol] => H2O [cytosol] + 4 H+ [extracellular space] + Menaquinone 8 [cytosol]
   Genes: 585145.3.1499_10.peg or 585145.3.1500_9.peg or 585145.3.1501_11.peg or 585145.3.1502_12.peg

7. NADH dehydrogenase (menaquinone-8 & 0 protons) (NADH10), EC 1.6.5.3
   H+ + Menaquinone 8 + NADH => Menaquinol 8 + NAD+  (cytosol)
   Genes: (SABG_RS13010 or SABG_RS12995) or SABG_RS10890

8. cytochrome oxidase bd (menaquinol-8: 2 protons) (CYTBD2), EC 1.10.3.12
   2 H+ [cytosol] + Menaquinol 8 [cytosol] + 0.5 O2 [cytosol] => H2O [cytosol] + 2 H+ [extracellular space] + Menaquinone 8 [cytosol]
   Genes: 585145.3.1528.peg or 585145.3.1529.peg

9. bio1
   0.0079397 10-Formyltetrahydrofolate + 0.0079397 2-Demethylmenaquinone 8 + 0.0079397 5-Methyltetrahydrofolate + 0.0079397 acyl carrier protein + 0.0018061 Peptidoglycan polymer (n subunits) + 0.0079397 Adenosylcobalamin + 0.0018061 Anteisoheptadecanoyllipoteichoic acid (n=24), linked, unsubstituted + 0.0018061 Anteisoheptadecanoyllipoteichoic acid (n=24), linked, N-acetyl-D-glucosamine + 0.0018061 Anteisoheptadecanoyllipoteichoic acid (n=24), linked, D-alanine substituted + 0.0018061 Anteisoheptadecanoyllipoteichoic acid (n=24), linked, glucose substituted + 0.26756 L-alanine + 0.0079397 S-Adenosyl-L-methionine + 0.1934 L-arginine + 0.14833 L-asparagine + 0.14833 L-aspartate + 41.2914 ATP + 0.0079397 calcium(2+) + 0.0079397 Chloride + 0.0085871 cardiolipin (tetraoctadecanoyl, n-C18:0) + 0.0085871 cardiolipin (14-methyl-hexadecanoyl, anteiso-C17) + 0.0085871 cardiolipin (15-methyl-hexadecanoyl, iso-C17) + 0.0079397 CoA + 0.0079397 Co2+ + 0.026124 CTP + 0.0079397 Cu2+ + 0.056954 L-cysteine + 0.017874 dATP + 0.0090041 dCTP + 0.0090041 dGTP + DNA replication + 0.017874 dTTP + 0.0079397 FAD + 0.0079397 Fe2+ + 0.0079397 Fe3+ + 0.261 L-glutamine + 0.261 L-glutamate + 0.40933 Glycine + 0.0018061 glycerol teichoic acid (n=45), linked, unsubstituted + 0.0018061 glycerol teichoic acid (n=45), linked, D-ala substituted + 0.0018061 glycerol teichoic acid (n=45), linked, glucose substituted + 0.0079397 Reduced glutathione + 0.042403 GTP + 41.257 H+ + 0.081948 L-histidine + 0.0018061 Isoheptadecanoyllipoteichoic acid (n=24), linked, unsubstituted + 0.0018061 Isoheptadecanoyllipoteichoic acid (n=24), linked, N-acetyl-D-glucosamine + 0.0018061 Isoheptadecanoyllipoteichoic acid (n=24), linked, D-alanine substituted + 0.0018061 Isoheptadecanoyllipoteichoic acid (n=24), linked, glucose substituted + 0.27043 L-isoleucine + 0.0079397 potassium + 0.34746 L-leucine + 0.3237 L-lysine + 0.1135 L-methionine + 0.0079397 magnesium + 0.0079397 Mn2+ + 0.0079397 Menaquinone 8 + 0.0079397 NAD+ + 0.0079397 NADP+ + 0.0085871 phosphatidylethanolamine (dioctadecanoyl, n-C18:0) + 0.0085871 Phosphatidylethanolamine (14-methyl-hexadecanoyl, anteiso-C17) + 0.0085871 Phosphatidylethanolamine (15-methyl-hexadecanoyl, iso-C17) + 0.0085871 Phosphatidylglycerol (dioctadecanoyl, n-C18:0) + 0.0085871 Phosphatidylglycerol (14-methyl-hexadecanoyl, anteiso-C17) + 0.0085871 Phosphatidylglycerol (15-methyl-hexadecanoyl, iso-C17) + 0.17619 L-phenylalanine + 0.0079397 Protoheme + 0.16103 L-proline + Protein biosynthesis + 0.0079397 Putrescine + 0.0079397 Pyridoxal 5-phosphate + 0.0079397 Ubiquinone-8 + 0.0079397 Riboflavin + RNA transcription + 0.21675 L-serine + 0.0079397 Siroheme + 0.0079397 sulfate + 0.0079397 Spermidine + 0.0018061 Stearoyllipoteichoic acid (n=24), linked, unsubstituted + 0.0018061 Stearoyllipoteichoic acid (n=24), linked, N-acetyl-D-glucosamine + 0.0018061 Stearoyllipoteichoic acid (n=24), linked, D-alanine substituted + 0.0018061 Stearoyllipoteichoic acid (n=24), linked, glucose substituted + 0.0018061 minor teichoic acid (acetylgalactosamine glucose phosphate, n=30) + 0.001806 teichuronic acid (GlcA + GalNac, 45 repeating unit) + 0.0079397 5,6,7,8-Tetrahydrofolate + 0.0079397 Thiamine diphosphate + 0.18684 L-threonine + 0.054496 L-tryptophan + 0.11104 L-tyrosine + 0.0018061 Undecaprenyl diphosphate + 0.001806 UDP-D-glucuronate + 0.028225 UTP + 0.30772 L-valine + 0.0079397 Zinc => 0.0072242 Peptidoglycan polymer (n-1 subunits) + 41.257 ADP + 0.0079397 apoprotein + Produced biomass + 0.0079397 Cobinamide + 0.0079397 5,6-Dimethylbenzimidazole + 45.354 H2O + 41.2491 phosphate + 0.1849 Diphosphate  (cytosol)

10. Nitrate reductase (Menaquinol-8) (NO3R2), EC 1.7.99.4
   2 H+ [cytosol] + Menaquinol 8 [cytosol] + Nitrate [cytosol] => H2O [cytosol] + 2 H+ [extracellular space] + Menaquinone 8 [cytosol] + Nitrite [cytosol]
   Genes: 585145.3.672_3.peg or 585145.3.673_4.peg or 585145.3.674_2.peg or 585145.3.675_1.peg

11. Trimethylamine N-oxide reductase (menaquinol 8) (TMAOR1), EC 1.6.6.9
   H+ + Menaquinol 8 + Trimethylamine N-oxide => H2O + Menaquinone 8 + trimethylamine  (cytosol)

12. NADH dehydrogenase (demethylmenaquinone-8 & 0 protons) (NADH9), EC 1.6.5.3
   2-Demethylmenaquinone 8 + H+ + NADH => 2-Demethylmenaquinol 8 + NAD+  (cytosol)
   Genes: (SABG_RS13010 or SABG_RS12995) or SABG_RS10890

13. Trimethylamine N-oxide reductase (demethylmenaquinol 8) (TMAOR2), EC 1.6.6.9
   2-Demethylmenaquinol 8 + H+ + Trimethylamine N-oxide => 2-Demethylmenaquinone 8 + H2O + trimethylamine  (cytosol)

Genes: SABG_RS19175, SABG_RS19180, SABG_RS19185, SABG_RS19195, SABG_RS19190, 585145.3.1499_10.peg, 585145.3.1500_9.peg, 585145.3.1501_11.peg, 585145.3.1502_12.peg, 585145.3.1528.peg, 585145.3.1529.peg, SABG_RS13725, SABG_RS13010, SABG_RS12995, SABG_RS10890, 585145.3.672_3.peg, 585145.3.673_4.peg, 585145.3.674_2.peg, 585145.3.675_1.peg